Anaplerotic Pathway in Geobacter metallireducens GS-15
Subsystem of Geobacter metallireducens GS-15 (matthiaskoenig/cy3sbml), a genome-scale metabolic model of Geobacter metallireducens GS-15. It holds 3 reactions.
The model file names no subsystems; reactions are grouped by the subsystem or pathway that their identifiers have in BiGG, VMH, KEGG or MetaCyc, so a group may be only a fragment of its pathway.

- Menaquinol 8 + 2 Pyruvate + dihydrolipoyl carrier protein LarG ⇌ lipoyl carrier protein LarG + Menaquinone 8 + 2 D-Lactate in the cytosol. Lactate dehydrogenase, no gene assigned.
- Succinyl-CoA + D-Lactate ⇌ Succinate + Lactoyl-CoA in the cytosol. succinyl:D-lactate coenzyme A transferase, no gene assigned.
- Lactoyl-CoA → H2O + Acrylyl CoA in the cytosol. Lactoyl coA dehydratase (EC 4.2.1.54), no gene assigned.